AGORA2 Streptococcus agalactiae MRI Z1 023: Butanoate metabolism
Organism: Streptococcus agalactiae MRI Z1 023
5 reactions and 10 genes.

1. acetolactate decarboxylase, EC 4.1.1.5
   (S)-2-Acetolactate + H+ => (R)-Acetoin + CO2  (cytosol)
   Genes: budA or SAG0141_RS120180

2. acetoin dehydrogenase complex, EC 2.3.1.190
   (R)-Acetoin + CoA + NAD+ <=> Acetaldehyde + Acetyl-CoA + H+ + NADH  (cytosol)
   Genes: SAG0141_RS113145 and SAG0141_RS113140 and SAG0141_RS113150 and SAG0141_RS113155

3. R R butanediol dehydrogenase, EC 1.1.1.4
   R R 2 3 Butanediol + NAD+ <=> (R)-Acetoin + H+ + NADH  (cytosol)
   Genes: SAG0141_RS111770

4. acetoacetyl-CoA reductase reversible
   Acetoacetyl-CoA + H+ + NADPH => (S)-3-hydroxybutanoyl-CoA(4-) + NADP+  (cytosol)
   Genes: (WP_000153120.1 or SAG0141_RS115680) or (WP_000153120.1 or SAG0141_RS115680)

5. succinate-semialdehyde dehydrogenase (NAD), reversible, EC 1.2.1.16, 1.2.1.24
   H2O + NAD+ + Succinic semialdehyde <=> 2 H+ + NADH + Succinate  (cytosol)
   Genes: SAG0141_RS114520

Genes: budA, SAG0141_RS120180, SAG0141_RS113145, SAG0141_RS113140, SAG0141_RS113150, SAG0141_RS113155, SAG0141_RS111770, WP_000153120.1, SAG0141_RS115680, SAG0141_RS114520